ecModel_batch (SysBioChalmers/EnzymeConstrained_humanModels): Transport reactions (part 12 of 15)
Organism: Homo sapiens
3231 reactions and 354 genes.

reaction | equation | compartment | EC | gene rule | PMID
HMR_7829 | dGDP [mitochondria] + dUTP [cytosol] => dGDP [cytosol] + dUTP [mitochondria] | several | - | SLC25A19 | -
HMR_6333 | ATP [mitochondria] + dGDP [cytosol] => ATP [cytosol] + dGDP [mitochondria] | several | - | SLC25A19 | -
HMR_7837 | dGDP [mitochondria] + dTTP [cytosol] => dGDP [cytosol] + dTTP [mitochondria] | several | - | SLC25A19 | -
HMR_6336 | ADP [mitochondria] + dGDP [cytosol] => ADP [cytosol] + dGDP [mitochondria] | several | - | SLC25A19 | -
HMR_7843 | dCTP [cytosol] + dGDP [mitochondria] => dCTP [mitochondria] + dGDP [cytosol] | several | - | SLC25A19 | -
HMR_7810 | dGDP [cytosol] + dUDP [mitochondria] => dGDP [mitochondria] + dUDP [cytosol] | several | - | SLC25A19 | -
HMR_7851 | dGDP [mitochondria] + dGTP [cytosol] => dGDP [cytosol] + dGTP [mitochondria] | several | - | SLC25A19 | -
HMR_7824 | dCDP [mitochondria] + dGDP [cytosol] => dCDP [cytosol] + dGDP [mitochondria] | several | - | SLC25A19 | -
HMR_7814 | dCDP [cytosol] + dUDP [mitochondria] => dCDP [mitochondria] + dUDP [cytosol] | several | - | SLC25A19 | -
HMR_7830 | dATP [cytosol] + dCDP [mitochondria] => dATP [mitochondria] + dCDP [cytosol] | several | - | SLC25A19 | -
HMR_7822 | dCDP [cytosol] + dTDP [mitochondria] => dCDP [mitochondria] + dTDP [cytosol] | several | - | SLC25A19 | -
HMR_7832 | dCDP [mitochondria] + dUTP [cytosol] => dCDP [cytosol] + dUTP [mitochondria] | several | - | SLC25A19 | -
HMR_7825 | ADP [mitochondria] + dCDP [cytosol] => ADP [cytosol] + dCDP [mitochondria] | several | - | SLC25A19 | -
HMR_7840 | dCDP [mitochondria] + dTTP [cytosol] => dCDP [cytosol] + dTTP [mitochondria] | several | - | SLC25A19 | -
HMR_7826 | ATP [mitochondria] + dCDP [cytosol] => ATP [cytosol] + dCDP [mitochondria] | several | - | SLC25A19 | -
HMR_7841 | dCDP [mitochondria] + dCTP [cytosol] => dCDP [cytosol] + dCTP [mitochondria] | several | - | SLC25A19 | -
HMR_7824_REV: (reversible) | dCDP [cytosol] + dGDP [mitochondria] => dCDP [mitochondria] + dGDP [cytosol] | several | - | SLC25A19 | -
HMR_7852 | dCDP [mitochondria] + dGTP [cytosol] => dCDP [cytosol] + dGTP [mitochondria] | several | - | SLC25A19 | -
HMR_7814_REV: (reversible) | dCDP [mitochondria] + dUDP [cytosol] => dCDP [cytosol] + dUDP [mitochondria] | several | - | SLC25A19 | -
HMR_7828 | dUDP [mitochondria] + dUTP [cytosol] => dUDP [cytosol] + dUTP [mitochondria] | several | - | SLC25A19 | -
HMR_6334 | ATP [mitochondria] + dUDP [cytosol] => ATP [cytosol] + dUDP [mitochondria] | several | - | SLC25A19 | -
HMR_7835 | dTTP [cytosol] + dUDP [mitochondria] => dTTP [mitochondria] + dUDP [cytosol] | several | - | SLC25A19 | -
HMR_6337 | ADP [mitochondria] + dUDP [cytosol] => ADP [cytosol] + dUDP [mitochondria] | several | - | SLC25A19 | -
HMR_7839 | dATP [cytosol] + dUDP [mitochondria] => dATP [mitochondria] + dUDP [cytosol] | several | - | SLC25A19 | -
HMR_7808_REV: (reversible) | dTDP [mitochondria] + dUDP [cytosol] => dTDP [cytosol] + dUDP [mitochondria] | several | - | SLC25A19 | -
HMR_7815 | ATP [mitochondria] + dTDP [cytosol] => ATP [cytosol] + dTDP [mitochondria] | several | - | SLC25A19 | -
HMR_7827 | dTDP [mitochondria] + dUTP [cytosol] => dTDP [cytosol] + dUTP [mitochondria] | several | - | SLC25A19 | -
HMR_7816 | ADP [mitochondria] + dTDP [cytosol] => ADP [cytosol] + dTDP [mitochondria] | several | - | SLC25A19 | -
HMR_7836 | dTDP [mitochondria] + dTTP [cytosol] => dTDP [cytosol] + dTTP [mitochondria] | several | - | SLC25A19 | -
HMR_7818_REV: (reversible) | dGDP [mitochondria] + dTDP [cytosol] => dGDP [cytosol] + dTDP [mitochondria] | several | - | SLC25A19 | -
HMR_7848 | dATP [cytosol] + dTDP [mitochondria] => dATP [mitochondria] + dTDP [cytosol] | several | - | SLC25A19 | -
HMR_7820_REV: (reversible) | dADP [mitochondria] + dTDP [cytosol] => dADP [cytosol] + dTDP [mitochondria] | several | - | SLC25A19 | -
HMR_7850 | dGTP [cytosol] + dTDP [mitochondria] => dGTP [mitochondria] + dTDP [cytosol] | several | - | SLC25A19 | -
HMR_7822_REV: (reversible) | dCDP [mitochondria] + dTDP [cytosol] => dCDP [cytosol] + dTDP [mitochondria] | several | - | SLC25A19 | -
HMR_7842 | dCTP [cytosol] + dUDP [mitochondria] => dCTP [mitochondria] + dUDP [cytosol] | several | - | SLC25A19 | -
HMR_7810_REV: (reversible) | dGDP [mitochondria] + dUDP [cytosol] => dGDP [cytosol] + dUDP [mitochondria] | several | - | SLC25A19 | -
HMR_7849 | dGTP [cytosol] + dUDP [mitochondria] => dGTP [mitochondria] + dUDP [cytosol] | several | - | SLC25A19 | -
HMR_7853 | dATP [cytosol] + dGDP [mitochondria] => dATP [mitochondria] + dGDP [cytosol] | several | - | SLC25A19 | -
HMR_6389 | Pi [mitochondria] + sn-glycerol-3-phosphate [cytosol] => Pi [cytosol] + sn-glycerol-3-phosphate [mitochondria] | several | - | SLC37A1 | -
HMR_6438 | 3-carboxy-alpha-chromanol [cytosol] => 3-carboxy-alpha-chromanol [mitochondria] | several | - | - | -
HMR_6438_REV: (reversible) | 3-carboxy-alpha-chromanol [mitochondria] => 3-carboxy-alpha-chromanol [cytosol] | several | - | - | -
HMR_6902 | all-trans-decaprenyl-diphosphate [cytosol] => all-trans-decaprenyl-diphosphate [mitochondria] | several | - | - | -
HMR_6902_REV: (reversible) | all-trans-decaprenyl-diphosphate [mitochondria] => all-trans-decaprenyl-diphosphate [cytosol] | several | - | - | -
HMR_7708 | glyoxalate [cytosol] => glyoxalate [mitochondria] | several | - | - | -
HMR_7708_REV: (reversible) | glyoxalate [mitochondria] => glyoxalate [cytosol] | several | - | - | -
HMR_8356 | acetaldehyde [cytosol] => acetaldehyde [mitochondria] | several | - | - | -
HMR_8356_REV: (reversible) | acetaldehyde [mitochondria] => acetaldehyde [cytosol] | several | - | - | -
HMR_8505: HMR 8505 | lactaldehyde [cytosol] => lactaldehyde [mitochondria] | several | - | - | -
HMR_8505_REV: (reversible) | lactaldehyde [mitochondria] => lactaldehyde [cytosol] | several | - | - | -
HMR_8510: HMR 8510 | (R)-S-lactoylglutathione [cytosol] => (R)-S-lactoylglutathione [mitochondria] | several | - | - | -
HMR_8510_REV: (reversible) | (R)-S-lactoylglutathione [mitochondria] => (R)-S-lactoylglutathione [cytosol] | several | - | - | -
HMR_8562 | indole-3-acetaldehyde [cytosol] => indole-3-acetaldehyde [mitochondria] | several | - | - | -
HMR_8562_REV: (reversible) | indole-3-acetaldehyde [mitochondria] => indole-3-acetaldehyde [cytosol] | several | - | - | -
HMR_8776: HMR 8776 | hydroxypyruvate [cytosol] => hydroxypyruvate [mitochondria] | several | - | - | -
HMR_8776_REV: (reversible) | hydroxypyruvate [mitochondria] => hydroxypyruvate [cytosol] | several | - | - | -
HMR_1104: HMR 1104 | leukotriene B4 [cytosol] => leukotriene B4 [peroxisome] | several | - | - | -
HMR_1104_REV: (reversible) | leukotriene B4 [peroxisome] => leukotriene B4 [cytosol] | several | - | - | -
HMR_8915 | leukotriene B4 [cytosol] => leukotriene B4 [endoplasmic reticulum] | several | - | - | -
HMR_8915_REV: (reversible) | leukotriene B4 [endoplasmic reticulum] => leukotriene B4 [cytosol] | several | - | - | -
HMR_2407 | (6Z,9Z,12Z,15Z,18Z)-tetracosapentaenoyl-CoA [cytosol] => (6Z,9Z,12Z,15Z,18Z)-tetracosapentaenoyl-CoA [peroxisome] | several | - | ABCD1 | -
HMR_2407_REV: (reversible) | (6Z,9Z,12Z,15Z,18Z)-tetracosapentaenoyl-CoA [peroxisome] => (6Z,9Z,12Z,15Z,18Z)-tetracosapentaenoyl-CoA [cytosol] | several | - | ABCD1 | -
HMR_2509 | (6Z,9Z,12Z,15Z,18Z,21Z)-tetracosahexaenoyl-CoA [cytosol] => (6Z,9Z,12Z,15Z,18Z,21Z)-tetracosahexaenoyl-CoA [peroxisome] | several | - | ABCD1 | -
HMR_2509_REV: (reversible) | (6Z,9Z,12Z,15Z,18Z,21Z)-tetracosahexaenoyl-CoA [peroxisome] => (6Z,9Z,12Z,15Z,18Z,21Z)-tetracosahexaenoyl-CoA [cytosol] | several | - | ABCD1 | -
HMR_3018: HMR 3018 | tricosanoyl-CoA [cytosol] => tricosanoyl-CoA [peroxisome] | several | - | ABCD1 | -
HMR_3018_REV: (reversible) | tricosanoyl-CoA [peroxisome] => tricosanoyl-CoA [cytosol] | several | - | ABCD1 | -
HMR_3021: HMR 3021 | 12,15,18,21-tetracosatetraenoyl-CoA [cytosol] => 12,15,18,21-tetracosatetraenoyl-CoA [peroxisome] | several | - | ABCD1 | -
HMR_3021_REV: (reversible) | 12,15,18,21-tetracosatetraenoyl-CoA [peroxisome] => 12,15,18,21-tetracosatetraenoyl-CoA [cytosol] | several | - | ABCD1 | -
HMR_3022 | hexacosanoyl-CoA [cytosol] => hexacosanoyl-CoA [peroxisome] | several | - | ABCD1 | -
HMR_3022_REV: (reversible) | hexacosanoyl-CoA [peroxisome] => hexacosanoyl-CoA [cytosol] | several | - | ABCD1 | -
HMR_3024 | (9Z,12Z,15Z,18Z,21Z)-tetracosapentaenoyl-CoA [cytosol] => (9Z,12Z,15Z,18Z,21Z)-tetracosapentaenoyl-CoA [peroxisome] | several | - | ABCD1 | -
HMR_3024_REV: (reversible) | (9Z,12Z,15Z,18Z,21Z)-tetracosapentaenoyl-CoA [peroxisome] => (9Z,12Z,15Z,18Z,21Z)-tetracosapentaenoyl-CoA [cytosol] | several | - | ABCD1 | -
HMR_3025 | (9Z,12Z,15Z,18Z)-tetracosatetraenoyl-CoA [cytosol] => (9Z,12Z,15Z,18Z)-tetracosatetraenoyl-CoA [peroxisome] | several | - | ABCD1 | -
HMR_3025_REV: (reversible) | (9Z,12Z,15Z,18Z)-tetracosatetraenoyl-CoA [peroxisome] => (9Z,12Z,15Z,18Z)-tetracosatetraenoyl-CoA [cytosol] | several | - | ABCD1 | -
HMR_4393 | DHAP [cytosol] => DHAP [peroxisome] | several | - | - | -
HMR_4393_REV: (reversible) | DHAP [peroxisome] => DHAP [cytosol] | several | - | - | -
HMR_7590 | acylglycerone-phosphate [cytosol] => acylglycerone-phosphate [peroxisome] | several | - | - | -
HMR_7590_REV: (reversible) | acylglycerone-phosphate [peroxisome] => acylglycerone-phosphate [cytosol] | several | - | - | -
HMR_7596 | alkyl-glycerone-3-phosphate [cytosol] => alkyl-glycerone-3-phosphate [peroxisome] | several | - | - | -
HMR_7596_REV: (reversible) | alkyl-glycerone-3-phosphate [peroxisome] => alkyl-glycerone-3-phosphate [cytosol] | several | - | - | -
HMR_4274 | deamido-NAD [cytosol] => deamido-NAD [nucleus] | several | - | - | -
HMR_4274_REV: (reversible) | deamido-NAD [nucleus] => deamido-NAD [cytosol] | several | - | - | -
HMR_4535 | CMP-N-acetylneuraminate [cytosol] => CMP-N-acetylneuraminate [nucleus] | several | - | SLC35A1 | -
HMR_4535_REV: (reversible) | CMP-N-acetylneuraminate [nucleus] => CMP-N-acetylneuraminate [cytosol] | several | - | SLC35A1 | -
HMR_7693 | CMP [Golgi apparatus] + CMP-N-acetylneuraminate [cytosol] => CMP [cytosol] + CMP-N-acetylneuraminate [Golgi apparatus] | several | - | SLC35A1 | -
HMR_7693_REV: (reversible) | CMP [cytosol] + CMP-N-acetylneuraminate [Golgi apparatus] => CMP [Golgi apparatus] + CMP-N-acetylneuraminate [cytosol] | several | - | SLC35A1 | -
HMR_6617: HMR 6617 | thioredoxin [cytosol] => thioredoxin [nucleus] | several | - | - | -
HMR_6617_REV: (reversible) | thioredoxin [nucleus] => thioredoxin [cytosol] | several | - | - | -
HMR_6619: HMR 6619 | oxidized thioredoxin [cytosol] => oxidized thioredoxin [nucleus] | several | - | - | -
HMR_6619_REV: (reversible) | oxidized thioredoxin [nucleus] => oxidized thioredoxin [cytosol] | several | - | - | -
HMR_7653 | 5-pp-inspP5 [cytosol] => 5-pp-inspP5 [nucleus] | several | - | - | -
HMR_7653_REV: (reversible) | 5-pp-inspP5 [nucleus] => 5-pp-inspP5 [cytosol] | several | - | - | -
HMR_7664 | biocytin [cytosol] => biocytin [nucleus] | several | - | - | -
HMR_7664_REV: (reversible) | biocytin [nucleus] => biocytin [cytosol] | several | - | - | -
HMR_8024 | [protein]-L-lysine [cytosol] => [protein]-L-lysine [nucleus] | several | - | - | -
HMR_8024_REV: (reversible) | [protein]-L-lysine [nucleus] => [protein]-L-lysine [cytosol] | several | - | - | -
HMR_8082 | cGMP [cytosol] => cGMP [nucleus] | several | - | - | -
HMR_8082_REV: (reversible) | cGMP [nucleus] => cGMP [cytosol] | several | - | - | -
HMR_8084: HMR 8084 | cGMP [cytosol] => cGMP [Golgi apparatus] | several | - | - | -
HMR_8084_REV: (reversible) | cGMP [Golgi apparatus] => cGMP [cytosol] | several | - | - | -
HMR_8828 | PI pool [cytosol] => PI pool [nucleus] | several | - | - | -
HMR_8828_REV: (reversible) | PI pool [nucleus] => PI pool [cytosol] | several | - | - | -
HMR_8840 | 1D-myo-inositol-1,3,4,6-tetrakisphosphate [cytosol] => 1D-myo-inositol-1,3,4,6-tetrakisphosphate [nucleus] | several | - | - | -
HMR_8840_REV: (reversible) | 1D-myo-inositol-1,3,4,6-tetrakisphosphate [nucleus] => 1D-myo-inositol-1,3,4,6-tetrakisphosphate [cytosol] | several | - | - | -
HMR_8844 | 1D-myo-inositol-bisdiphosphate-tetrakisphosphate [cytosol] => 1D-myo-inositol-bisdiphosphate-tetrakisphosphate [nucleus] | several | - | - | -
HMR_8844_REV: (reversible) | 1D-myo-inositol-bisdiphosphate-tetrakisphosphate [nucleus] => 1D-myo-inositol-bisdiphosphate-tetrakisphosphate [cytosol] | several | - | - | -
HMR_0796 | SM pool [cytosol] => SM pool [lysosome] | several | - | - | -
HMR_0796_REV: (reversible) | SM pool [lysosome] => SM pool [cytosol] | several | - | - | -
SPHMYLN_HsATPte: Extracellular Transport of Sphingomyeline, Active Transport | ATP [cytosol] + H2O [cytosol] + SM pool [cytosol] => ADP [cytosol] + H+ [cytosol] + Pi [cytosol] + SM pool [extracellular] | several | 3.6.3.44 | ABCC1 | -
HMR_0913: HMR 0913 | psychosine [cytosol] => psychosine [lysosome] | several | - | - | -
HMR_0913_REV: (reversible) | psychosine [lysosome] => psychosine [cytosol] | several | - | - | -
HMR_0929 | PAPS [cytosol] => PAPS [lysosome] | several | - | - | -
HMR_0929_REV: (reversible) | PAPS [lysosome] => PAPS [cytosol] | several | - | - | -
HMR_7740 | PAPS [cytosol] => PAPS [Golgi apparatus] | several | - | SLC35B2 | -
HMR_7740_REV: (reversible) | PAPS [Golgi apparatus] => PAPS [cytosol] | several | - | SLC35B2 | -
HMR_7196 | H+ [cytosol] + N-acetylneuraminate [cytosol] => H+ [lysosome] + N-acetylneuraminate [lysosome] | several | - | SLC17A5 | -
HMR_7196_REV: (reversible) | H+ [lysosome] + N-acetylneuraminate [lysosome] => H+ [cytosol] + N-acetylneuraminate [cytosol] | several | - | SLC17A5 | -
HMR_7570 | hyaluronate [extracellular] => hyaluronate [lysosome] | several | - | - | -
HMR_7715: HMR 7715 | UMP [cytosol] => UMP [lysosome] | several | - | - | -
HMR_7715_REV: (reversible) | UMP [lysosome] => UMP [cytosol] | several | - | - | -
HMR_0918_REV: (reversible) | UDP-galactose [Golgi apparatus] + UMP [cytosol] => UDP-galactose [cytosol] + UMP [Golgi apparatus] | several | - | SLC35A3 or SLC35D2 or SLC35B4 | -
HMR_0918 | UDP-galactose [cytosol] + UMP [Golgi apparatus] => UDP-galactose [Golgi apparatus] + UMP [cytosol] | several | - | SLC35A3 or SLC35D2 or SLC35B4 | -
HMR_7204_REV: (reversible) | UDP-glucuronate [Golgi apparatus] + UMP [cytosol] => UDP-glucuronate [cytosol] + UMP [Golgi apparatus] | several | - | - | -
HMR_7204 | UDP-glucuronate [cytosol] + UMP [Golgi apparatus] => UDP-glucuronate [Golgi apparatus] + UMP [cytosol] | several | - | - | -
HMR_7433_REV: (reversible) | UDP-N-acetyl-D-galactosamine [Golgi apparatus] + UMP [cytosol] => UDP-N-acetyl-D-galactosamine [cytosol] + UMP [Golgi apparatus] | several | - | SLC35A2 | -
HMR_7433 | UDP-N-acetyl-D-galactosamine [cytosol] + UMP [Golgi apparatus] => UDP-N-acetyl-D-galactosamine [Golgi apparatus] + UMP [cytosol] | several | - | SLC35A2 | -
HMR_7434_REV: (reversible) | UDP-N-acetylglucosamine [Golgi apparatus] + UMP [cytosol] => UDP-N-acetylglucosamine [cytosol] + UMP [Golgi apparatus] | several | - | SLC35D2 | -
HMR_7434 | UDP-N-acetylglucosamine [cytosol] + UMP [Golgi apparatus] => UDP-N-acetylglucosamine [Golgi apparatus] + UMP [cytosol] | several | - | SLC35D2 | -
HMR_4880_REV: (reversible) | UDP-glucuronate [endoplasmic reticulum] + UMP [cytosol] => UDP-glucuronate [cytosol] + UMP [endoplasmic reticulum] | several | - | SLC35D1 | -
HMR_4880 | UDP-glucuronate [cytosol] + UMP [endoplasmic reticulum] => UDP-glucuronate [endoplasmic reticulum] + UMP [cytosol] | several | - | SLC35D1 | -
arm_HMR_7568: (arm) | UDP-glucuronate + UDP-N-acetylglucosamine => pmet_HMR_7568 | cytosol | - | HAS3 or HAS2 | -
HMR_7568No1: (No1) | pmet_HMR_7568 [cytosol] + 4027.52 prot_O00219 [extracellular] => 2 H+ [cytosol] + hyaluronan biosynthesis, precursor 1 [extracellular] + 2 UDP [cytosol] | several | - | HAS3 | -
arm_HMR_7569: (arm) | hyaluronan biosynthesis, precursor 1 [extracellular] + UDP-glucuronate [cytosol] + UDP-N-acetylglucosamine [cytosol] => pmet_HMR_7569 [extracellular] | several | - | HAS3 or HAS2 | -
HMR_7569No1: (No1) | 4027.52 prot_O00219 [extracellular] + pmet_HMR_7569 [extracellular] => 2 H+ [cytosol] + hyaluronate [extracellular] + 2 UDP [cytosol] | several | - | HAS3 | -
HMR_7569No2: (No2) | 4027.52 prot_Q92819 [extracellular] + pmet_HMR_7569 [extracellular] => 2 H+ [cytosol] + hyaluronate [extracellular] + 2 UDP [cytosol] | several | - | HAS2 | -
HMR_7568No2: (No2) | pmet_HMR_7568 [cytosol] + 4027.52 prot_Q92819 [extracellular] => 2 H+ [cytosol] + hyaluronan biosynthesis, precursor 1 [extracellular] + 2 UDP [cytosol] | several | - | HAS2 | -
HMR_4881 | UDP-N-acetylglucosamine [cytosol] + UMP [endoplasmic reticulum] => UDP-N-acetylglucosamine [endoplasmic reticulum] + UMP [cytosol] | several | - | SLC35D2 | -
HMR_6385: HMR 6385 | UDP-galactose [cytosol] + UMP [endoplasmic reticulum] => UDP-galactose [endoplasmic reticulum] + UMP [cytosol] | several | - | SLC35A2 | -
HMR_7727: HMR 7727 | GMP [cytosol] => GMP [lysosome] | several | - | - | -
HMR_7727_REV: (reversible) | GMP [lysosome] => GMP [cytosol] | several | - | - | -
HMR_7733_REV: (reversible) | GDP-L-fucose [Golgi apparatus] + GMP [cytosol] => GDP-L-fucose [cytosol] + GMP [Golgi apparatus] | several | - | SLC35C1 | -
HMR_7733 | GDP-L-fucose [cytosol] + GMP [Golgi apparatus] => GDP-L-fucose [Golgi apparatus] + GMP [cytosol] | several | - | SLC35C1 | -
HMR_8200 | alpha-GalNAc-globoside [cytosol] => alpha-GalNAc-globoside [lysosome] | several | - | - | -
HMR_8200_REV: (reversible) | alpha-GalNAc-globoside [lysosome] => alpha-GalNAc-globoside [cytosol] | several | - | - | -
HMR_8199 | alpha-GalNAc-globoside [cytosol] => alpha-GalNAc-globoside [Golgi apparatus] | several | - | - | -
HMR_8199_REV: (reversible) | alpha-GalNAc-globoside [Golgi apparatus] => alpha-GalNAc-globoside [cytosol] | several | - | - | -
HMR_8208 | sulfatide galactocerebroside [cytosol] => sulfatide galactocerebroside [lysosome] | several | - | - | -
HMR_8208_REV: (reversible) | sulfatide galactocerebroside [lysosome] => sulfatide galactocerebroside [cytosol] | several | - | - | -
HMR_8207 | sulfatide galactocerebroside [cytosol] => sulfatide galactocerebroside [Golgi apparatus] | several | - | - | -
HMR_8207_REV: (reversible) | sulfatide galactocerebroside [Golgi apparatus] => sulfatide galactocerebroside [cytosol] | several | - | - | -
HMR_8216 | digalactosylceramide [cytosol] => digalactosylceramide [lysosome] | several | - | - | -
HMR_8216_REV: (reversible) | digalactosylceramide [lysosome] => digalactosylceramide [cytosol] | several | - | - | -
HMR_8590: HMR 8590 | maltotriose [cytosol] => maltotriose [lysosome] | several | - | - | -
HMR_8590_REV: (reversible) | maltotriose [lysosome] => maltotriose [cytosol] | several | - | - | -
HMR_8887 | glucuronate [cytosol] + H+ [cytosol] => glucuronate [lysosome] + H+ [lysosome] | several | - | SLC17A5 | -
HMR_8887_REV: (reversible) | glucuronate [lysosome] + H+ [lysosome] => glucuronate [cytosol] + H+ [cytosol] | several | - | SLC17A5 | -
HMR_8908 | H+ [cytosol] + L-iduronic acid [cytosol] => H+ [lysosome] + L-iduronic acid [lysosome] | several | - | SLC17A5 | -
HMR_8908_REV: (reversible) | H+ [lysosome] + L-iduronic acid [lysosome] => H+ [cytosol] + L-iduronic acid [cytosol] | several | - | SLC17A5 | -
HMR_7198: HMR 7198 | [protein]-L-serine [lysosome] => [protein]-L-serine [endoplasmic reticulum] | several | - | - | -
HMR_7198_REV: (reversible) | [protein]-L-serine [endoplasmic reticulum] => [protein]-L-serine [lysosome] | several | - | - | -
HMR_7432_REV: (reversible) | [protein]-L-serine [lysosome] => [protein]-L-serine [Golgi apparatus] | several | - | - | -
HMR_7432: HMR 7432 | [protein]-L-serine [Golgi apparatus] => [protein]-L-serine [lysosome] | several | - | - | -
HMR_7284 | [protein]-L-asparagine [lysosome] => [protein]-L-asparagine [endoplasmic reticulum] | several | - | - | -
HMR_7284_REV: (reversible) | [protein]-L-asparagine [endoplasmic reticulum] => [protein]-L-asparagine [lysosome] | several | - | - | -
HMR_0731 | ceramide pool [cytosol] => ceramide pool [Golgi apparatus] | several | - | CERT1 | -
HMR_8086: HMR 8086 | cAMP [cytosol] => cAMP [Golgi apparatus] | several | - | - | -
HMR_8086_REV: (reversible) | cAMP [Golgi apparatus] => cAMP [cytosol] | several | - | - | -
HMR_1316: HMR 1316 | thromboxane B2 [cytosol] => thromboxane B2 [endoplasmic reticulum] | several | - | - | -
HMR_1316_REV: (reversible) | thromboxane B2 [endoplasmic reticulum] => thromboxane B2 [cytosol] | several | - | - | -
HMR_1672 | 7alpha-hydroxycholest-4-en-3-one [cytosol] => 7alpha-hydroxycholest-4-en-3-one [endoplasmic reticulum] | several | - | - | -
HMR_1672_REV: (reversible) | 7alpha-hydroxycholest-4-en-3-one [endoplasmic reticulum] => 7alpha-hydroxycholest-4-en-3-one [cytosol] | several | - | - | -
XOL7AONEATP: Transport of 7Alpha-Hydroxycholest-4-En-3-One, Active Transport | 7alpha-hydroxycholest-4-en-3-one [cytosol] + ATP [cytosol] + H2O [cytosol] => ADP [cytosol] + H+ [cytosol] + Pi [cytosol] + 7alpha-hydroxycholest-4-en-3-one [extracellular] | several | - | ABCC3 | -
HMR_1937 | pregnenolone [cytosol] => pregnenolone [endoplasmic reticulum] | several | - | - | -
HMR_1937_REV: (reversible) | pregnenolone [endoplasmic reticulum] => pregnenolone [cytosol] | several | - | - | -
HMR_4765 | bilirubin [cytosol] => bilirubin [endoplasmic reticulum] | several | - | - | -
HMR_4765_REV: (reversible) | bilirubin [endoplasmic reticulum] => bilirubin [cytosol] | several | - | - | -
HMR_4878 | UDP-glucose [cytosol] => UDP-glucose [endoplasmic reticulum] | several | - | - | -
HMR_4878_REV: (reversible) | UDP-glucose [endoplasmic reticulum] => UDP-glucose [cytosol] | several | - | - | -
HMR_6386 | glucose-6-phosphate [cytosol] + Pi [endoplasmic reticulum] => glucose-6-phosphate [endoplasmic reticulum] + Pi [cytosol] | several | - | SLC37A4 | -
HMR_4856_REVNo1: (reversible) (No1) | glucose-6-phosphate [endoplasmic reticulum] + 8.3417e-08 prot_P06744 [extracellular] => glucose-6-phosphate [cytosol] | several | - | GPI | -
HMR_4856No1: (No1) | glucose-6-phosphate [cytosol] + 8.3417e-08 prot_P06744 [extracellular] => glucose-6-phosphate [endoplasmic reticulum] | several | - | GPI | -
HMR_6629: HMR 6629 | retinol [cytosol] => retinol [endoplasmic reticulum] | several | - | - | -
HMR_6629_REV: (reversible) | retinol [endoplasmic reticulum] => retinol [cytosol] | several | - | - | -
HMR_7262 | dolichol [cytosol] => dolichol [endoplasmic reticulum] | several | - | - | -
HMR_7262_REV: (reversible) | dolichol [endoplasmic reticulum] => dolichol [cytosol] | several | - | - | -
HMR_7947: HMR 7947 | pregnenolone sulfate [cytosol] => pregnenolone sulfate [endoplasmic reticulum] | several | - | - | -
HMR_7947_REV: (reversible) | pregnenolone sulfate [endoplasmic reticulum] => pregnenolone sulfate [cytosol] | several | - | - | -
HMR_7963 | estrone-glucuronide [cytosol] => estrone-glucuronide [endoplasmic reticulum] | several | - | - | -
HMR_7963_REV: (reversible) | estrone-glucuronide [endoplasmic reticulum] => estrone-glucuronide [cytosol] | several | - | - | -
HMR_7966 | androsterone-glucuronide [cytosol] => androsterone-glucuronide [endoplasmic reticulum] | several | - | - | -
HMR_7966_REV: (reversible) | androsterone-glucuronide [endoplasmic reticulum] => androsterone-glucuronide [cytosol] | several | - | - | -
HMR_7985 | 16-glucuronide-estriol [cytosol] => 16-glucuronide-estriol [endoplasmic reticulum] | several | - | - | -
HMR_7985_REV: (reversible) | 16-glucuronide-estriol [endoplasmic reticulum] => 16-glucuronide-estriol [cytosol] | several | - | - | -
HMR_7989 | 5alpha-dihydrotestosterone-glucuronide [cytosol] => 5alpha-dihydrotestosterone-glucuronide [endoplasmic reticulum] | several | - | - | -
HMR_7989_REV: (reversible) | 5alpha-dihydrotestosterone-glucuronide [endoplasmic reticulum] => 5alpha-dihydrotestosterone-glucuronide [cytosol] | several | - | - | -
HMR_8234 | sphingosine-1-phosphate [cytosol] => sphingosine-1-phosphate [endoplasmic reticulum] | several | - | - | -
HMR_8234_REV: (reversible) | sphingosine-1-phosphate [endoplasmic reticulum] => sphingosine-1-phosphate [cytosol] | several | - | - | -
SPHS1Pt2e: Export Mediated by ATP Binding Cassette (ABC) Transporters | ATP [cytosol] + H2O [cytosol] + sphingosine-1-phosphate [cytosol] => ADP [cytosol] + H+ [cytosol] + Pi [cytosol] + sphingosine-1-phosphate [extracellular] | several | 3.6.3.44 | ABCC1 or ABCA1 | -
HMR_8239 | sphinganine-1-phosphate [cytosol] => sphinganine-1-phosphate [endoplasmic reticulum] | several | - | - | -
HMR_8239_REV: (reversible) | sphinganine-1-phosphate [endoplasmic reticulum] => sphinganine-1-phosphate [cytosol] | several | - | - | -
HMR_8350 | D-glucurono-6,3-lactone [cytosol] => D-glucurono-6,3-lactone [endoplasmic reticulum] | several | - | - | -
HMR_8350_REV: (reversible) | D-glucurono-6,3-lactone [endoplasmic reticulum] => D-glucurono-6,3-lactone [cytosol] | several | - | - | -
HMR_8851 | testosterone glucuronide [cytosol] => testosterone glucuronide [endoplasmic reticulum] | several | - | - | -
HMR_8851_REV: (reversible) | testosterone glucuronide [endoplasmic reticulum] => testosterone glucuronide [cytosol] | several | - | - | -
ACRNtm: O-Acetylcarnintine Transport into Mitochondria via Diffusion | O-acetylcarnitine [cytosol] => O-acetylcarnitine [mitochondria] | several | 3.1.3.2 | SLC25A20 | -
ACRNtm_REV: O-Acetylcarnintine Transport into Mitochondria via Diffusion (reversible) | O-acetylcarnitine [mitochondria] => O-acetylcarnitine [cytosol] | several | 3.1.3.2 | SLC25A20 | -
ACRNte: Transport of O-Acetylcarnitine | Na+ [cytosol] + O-acetylcarnitine [cytosol] => Na+ [extracellular] + O-acetylcarnitine [extracellular] | several | - | SLC22A5 | -
ACRNte_REV: Transport of O-Acetylcarnitine (reversible) | Na+ [extracellular] + O-acetylcarnitine [extracellular] => Na+ [cytosol] + O-acetylcarnitine [cytosol] | several | - | SLC22A5 | -
C2tcx_REV: Transport of Acetylcarnitine from Peroxisomes to Cytosol (reversible) | O-acetylcarnitine [cytosol] => O-acetylcarnitine [peroxisome] | several | - | SLC25A20 | -
C2tcx: Transport of Acetylcarnitine from Peroxisomes to Cytosol | O-acetylcarnitine [peroxisome] => O-acetylcarnitine [cytosol] | several | - | SLC25A20 | -
BILDGLCURtr: Glucuronidated Compound Transport | bilirubin-bisglucuronoside [cytosol] => bilirubin-bisglucuronoside [endoplasmic reticulum] | several | - | - | -
BILDGLCURtr_REV: Glucuronidated Compound Transport (reversible) | bilirubin-bisglucuronoside [endoplasmic reticulum] => bilirubin-bisglucuronoside [cytosol] | several | - | - | -
DGCHOLte: Bile Acid Intracellular Transport | glycochenodeoxycholate [extracellular] => glycochenodeoxycholate [cytosol] | several | 1.14.19.1 | - | -
DGCHOLte_REV: Bile Acid Intracellular Transport (reversible) | glycochenodeoxycholate [cytosol] => glycochenodeoxycholate [extracellular] | several | 1.14.19.1 | - | -
PRISTANALtx: Transport of Pristanal, Peroxisomal | 2(S)-pristanal [peroxisome] => 2(S)-pristanal [cytosol] | several | - | - | -
PRISTANALtx_REV: Transport of Pristanal, Peroxisomal (reversible) | 2(S)-pristanal [cytosol] => 2(S)-pristanal [peroxisome] | several | - | - | -
Ser_Thrtg: Ser/Thr Transport (from Golgi to Lysosome) | Protein-Linked Serine Or Threonine Residue (O-Glycosylation Site) [Golgi apparatus] => Protein-Linked Serine Or Threonine Residue (O-Glycosylation Site) [lysosome] | several | - | - | -
Ser_Thrtg_REV: Ser/Thr Transport (from Golgi to Lysosome) (reversible) | Protein-Linked Serine Or Threonine Residue (O-Glycosylation Site) [lysosome] => Protein-Linked Serine Or Threonine Residue (O-Glycosylation Site) [Golgi apparatus] | several | - | - | -
XOLTRI24te: 24 Trihydroxy Cholesterol Transport | cholest-5-ene-3beta,7alpha,24(S)-triol [cytosol] => cholest-5-ene-3beta,7alpha,24(S)-triol [extracellular] | several | 6.2.1.7 | - | -
XOLTRI24te_REV: 24 Trihydroxy Cholesterol Transport (reversible) | cholest-5-ene-3beta,7alpha,24(S)-triol [extracellular] => cholest-5-ene-3beta,7alpha,24(S)-triol [cytosol] | several | 6.2.1.7 | - | -
r1527: ATP-Binding Cassette (ABC) Tcdb:3.A.1.211.1 | ATP [cytosol] + decanoic acid [cytosol] + H2O [cytosol] => ADP [cytosol] + decanoic acid [extracellular] + H+ [cytosol] + Pi [cytosol] | several | 1.3.1.27 | ABCA1 | -
arm_HMR_0179: (arm) | decanoic acid => pmet_HMR_0179 | extracellular | - | FABP3 or SLC27A1 or SLC27A3 or FABP5 or SLC27A4 | -
HMR_0179No1: (No1) | 4.6296e-05 prot_P05413 [extracellular] + pmet_HMR_0179 [extracellular] => decanoic acid [cytosol] | several | - | FABP3 | -
arm_HMR_0179_REV: (reversible) (arm) | decanoic acid => pmet_HMR_0179_REV | cytosol | - | FABP3 or SLC27A1 or SLC27A3 or FABP5 or SLC27A4 | -
HMR_0179_REVNo1: (reversible) (No1) | 4.6296e-05 prot_P05413 [extracellular] + pmet_HMR_0179_REV [cytosol] => decanoic acid [extracellular] | several | - | FABP3 | -
HMR_0179_REVNo2: (reversible) (No2) | 4.6296e-05 prot_Q6PCB7 [extracellular] + pmet_HMR_0179_REV [cytosol] => decanoic acid [extracellular] | several | - | SLC27A1 | -
HMR_0179_REVNo3: (reversible) (No3) | 4.6296e-05 prot_Q5K4L6 [extracellular] + pmet_HMR_0179_REV [cytosol] => decanoic acid [extracellular] | several | - | SLC27A3 | -
HMR_0179_REVNo4: (reversible) (No4) | 4.6296e-05 prot_Q01469 [extracellular] + pmet_HMR_0179_REV [cytosol] => decanoic acid [extracellular] | several | - | FABP5 | -
HMR_0179_REVNo5: (reversible) (No5) | 4.6296e-05 prot_Q6P1M0 [extracellular] + pmet_HMR_0179_REV [cytosol] => decanoic acid [extracellular] | several | - | SLC27A4 | -
HMR_0179No2: (No2) | 4.6296e-05 prot_Q6PCB7 [extracellular] + pmet_HMR_0179 [extracellular] => decanoic acid [cytosol] | several | - | SLC27A1 | -
HMR_0179No3: (No3) | 4.6296e-05 prot_Q5K4L6 [extracellular] + pmet_HMR_0179 [extracellular] => decanoic acid [cytosol] | several | - | SLC27A3 | -
HMR_0179No4: (No4) | 4.6296e-05 prot_Q01469 [extracellular] + pmet_HMR_0179 [extracellular] => decanoic acid [cytosol] | several | - | FABP5 | -
HMR_0179No5: (No5) | 4.6296e-05 prot_Q6P1M0 [extracellular] + pmet_HMR_0179 [extracellular] => decanoic acid [cytosol] | several | - | SLC27A4 | -
C9BRxtc: Transport of Dimethylnonanoylcarnitine from Peroxisomes to Cytosol | 4,8-dimethylnonanoylcarnitine [peroxisome] => 4,8-dimethylnonanoylcarnitine [cytosol] | several | - | SLC25A20 | -
C9BRxtc_REV: Transport of Dimethylnonanoylcarnitine from Peroxisomes to Cytosol (reversible) | 4,8-dimethylnonanoylcarnitine [cytosol] => 4,8-dimethylnonanoylcarnitine [peroxisome] | several | - | SLC25A20 | -
SCP21cx: Transport of Phytanoylcoa from Cytosol to Peroxisomes. | ATP [cytosol] + H2O [cytosol] + phytanoyl-CoA [cytosol] => ADP [cytosol] + H+ [cytosol] + phytanoyl-CoA [peroxisome] + Pi [cytosol] | several | - | ABCD3 | -
HMR_3481_REVNo1: (reversible) (No1) | phytanoyl-CoA [peroxisome] + 1.4172e-07 prot_P22307 [extracellular] => phytanoyl-CoA [cytosol] | several | - | SCP2 | -
HMR_3481No1: (No1) | phytanoyl-CoA [cytosol] + 1.4172e-07 prot_P22307 [extracellular] => phytanoyl-CoA [peroxisome] | several | - | SCP2 | -
FRDPtcr: Transport of Farnesyl Diphosphate into the Endoplasmic Reticulum | farnesyl-PP [cytosol] => farnesyl-PP [endoplasmic reticulum] | several | - | - | -
FRDPtcr_REV: Transport of Farnesyl Diphosphate into the Endoplasmic Reticulum (reversible) | farnesyl-PP [endoplasmic reticulum] => farnesyl-PP [cytosol] | several | - | - | -
GLYALDtr: Transport of Glyceraldehyde | Na+ [extracellular] + glyceraldehyde [extracellular] => glyceraldehyde [cytosol] + Na+ [cytosol] | several | - | - | -
GLYALDtr_REV: Transport of Glyceraldehyde (reversible) | glyceraldehyde [cytosol] + Na+ [cytosol] => Na+ [extracellular] + glyceraldehyde [extracellular] | several | - | - | -
CARNtr: Transport of Carnosine | carnosine [extracellular] => carnosine [cytosol] | several | - | - | -
CARNtr_REV: Transport of Carnosine (reversible) | carnosine [cytosol] => carnosine [extracellular] | several | - | - | -
NICRNtr: Transport of Nicotinate D-Ribonucleotide | nicotinate ribonucleotide [extracellular] => nicotinate ribonucleotide [cytosol] | several | - | - | -
NICRNtr_REV: Transport of Nicotinate D-Ribonucleotide (reversible) | nicotinate ribonucleotide [cytosol] => nicotinate ribonucleotide [extracellular] | several | - | - | -
PSHSABCtc: Phosphatidylserine Transport by ABCa1 | ATP [cytosol] + H2O [cytosol] + PS-LD pool [cytosol] => ADP [cytosol] + H+ [cytosol] + Pi [cytosol] + PS-LD pool [extracellular] | several | - | ABCA1 | -
arm_PSFLIP: Phosphatidylserine Flippase (arm) | ATP [cytosol] + H2O [cytosol] + PS-LD pool [extracellular] => pmet_PSFLIP [cytosol] | several | - | ATP8A1 or ATP10A | -
PSFLIPNo1: Phosphatidylserine Flippase (No1) | 2.1786e-06 prot_Q9Y2Q0 [extracellular] + pmet_PSFLIP [cytosol] => ADP [cytosol] + H+ [cytosol] + Pi [cytosol] + PS-LD pool [cytosol] | several | - | ATP8A1 | -
arm_PSFLIPm: Phosphatidylserine Flippase (arm) | ATP + H2O + PS-LD pool => pmet_PSFLIPm | cytosol | - | ATP8A1 or ATP10A | -
PSFLIPmNo1: Phosphatidylserine Flippase (No1) | 2.1786e-06 prot_Q9Y2Q0 [extracellular] + pmet_PSFLIPm [cytosol] => ADP [cytosol] + H+ [cytosol] + Pi [cytosol] + PS-LD pool [mitochondria] | several | - | ATP8A1 | -
PSFLIPmNo2: Phosphatidylserine Flippase (No2) | 2.1786e-06 prot_O60312 [extracellular] + pmet_PSFLIPm [cytosol] => ADP [cytosol] + H+ [cytosol] + Pi [cytosol] + PS-LD pool [mitochondria] | several | - | ATP10A | -
PSFLIPNo2: Phosphatidylserine Flippase (No2) | 2.1786e-06 prot_O60312 [extracellular] + pmet_PSFLIP [cytosol] => ADP [cytosol] + H+ [cytosol] + Pi [cytosol] + PS-LD pool [cytosol] | several | - | ATP10A | -
BGLYte: Transport of Hippurate (Benzoylglycine), Extracellular | hippurate [cytosol] => hippurate [extracellular] | several | - | - | -
BGLYte_REV: Transport of Hippurate (Benzoylglycine), Extracellular (reversible) | hippurate [extracellular] => hippurate [cytosol] | several | - | - | -
C02712te: Transport of N-Acetylmethionine, Extracellular | Na+ [cytosol] + N-acetylmethionine [cytosol] => Na+ [extracellular] + N-acetylmethionine [extracellular] | several | 3.1.4.2 | SLC13A3 | -
C02712te_REV: Transport of N-Acetylmethionine, Extracellular (reversible) | Na+ [extracellular] + N-acetylmethionine [extracellular] => Na+ [cytosol] + N-acetylmethionine [cytosol] | several | 3.1.4.2 | SLC13A3 | -
HGENTISt: Transport of Homogentisate | homogentisate [cytosol] => homogentisate [extracellular] | several | - | - | -
HGENTISt_REV: Transport of Homogentisate (reversible) | homogentisate [extracellular] => homogentisate [cytosol] | several | - | - | -
PCOLLG5HLYStd: Transport of Erythro-5-Hydroxy-L-Lysinium, Diffusion | L-hydroxylysine [cytosol] => L-hydroxylysine [extracellular] | several | - | - | -
PCOLLG5HLYStd_REV: Transport of Erythro-5-Hydroxy-L-Lysinium, Diffusion (reversible) | L-hydroxylysine [extracellular] => L-hydroxylysine [cytosol] | several | - | - | -
TREt: Transport of Trehalose, Reversible | trehalose [extracellular] => trehalose [cytosol] | several | - | - | -
TREt_REV: Transport of Trehalose, Reversible (reversible) | trehalose [cytosol] => trehalose [extracellular] | several | - | - | -
XOLEST183te: Transport of 1-Gamma-Linolenoyl-Cholesterol, Cholesterol-Ester (18:3, Delta 6, 9, 12) | 1-Gamma-Linolenoyl-Cholesterol, Cholesterol-Ester (18:3, Delta 6, 9, 12) [extracellular] => 1-Gamma-Linolenoyl-Cholesterol, Cholesterol-Ester (18:3, Delta 6, 9, 12) [cytosol] | several | - | - | -
XOLEST183tl: Intracellular Transport of 1-Gamma-Linolenoyl-Cholesterol, Cholesterol-Ester (18:3, Delta 6, 9, 12) | 1-Gamma-Linolenoyl-Cholesterol, Cholesterol-Ester (18:3, Delta 6, 9, 12) [cytosol] => 1-Gamma-Linolenoyl-Cholesterol, Cholesterol-Ester (18:3, Delta 6, 9, 12) [lysosome] | several | - | - | -
XOLEST183tl_REV: Intracellular Transport of 1-Gamma-Linolenoyl-Cholesterol, Cholesterol-Ester (18:3, Delta 6, 9, 12) (reversible) | 1-Gamma-Linolenoyl-Cholesterol, Cholesterol-Ester (18:3, Delta 6, 9, 12) [lysosome] => 1-Gamma-Linolenoyl-Cholesterol, Cholesterol-Ester (18:3, Delta 6, 9, 12) [cytosol] | several | - | - | -
XOLEST183te_REV: Transport of 1-Gamma-Linolenoyl-Cholesterol, Cholesterol-Ester (18:3, Delta 6, 9, 12) (reversible) | 1-Gamma-Linolenoyl-Cholesterol, Cholesterol-Ester (18:3, Delta 6, 9, 12) [cytosol] => 1-Gamma-Linolenoyl-Cholesterol, Cholesterol-Ester (18:3, Delta 6, 9, 12) [extracellular] | several | - | - | -
XOLEST182_HSte: Transport of 1-Gamma-Linolenoyl-Cholesterol, Cholesterol-Ester (18:2, Delta 9, 12) | 1-Linoleoyl-Cholesterol, Cholesterol-Ester (18:2, Delta 9, 12) [extracellular] => 1-Linoleoyl-Cholesterol, Cholesterol-Ester (18:2, Delta 9, 12) [cytosol] | several | - | - | -
XOLEST182tl: Intracellular Transport of 1-Linoleoyl-Cholesterol, Cholesterol-Ester (18:2, Delta 9, 12) | 1-Linoleoyl-Cholesterol, Cholesterol-Ester (18:2, Delta 9, 12) [cytosol] => 1-Linoleoyl-Cholesterol, Cholesterol-Ester (18:2, Delta 9, 12) [lysosome] | several | - | - | -
XOLEST182tl_REV: Intracellular Transport of 1-Linoleoyl-Cholesterol, Cholesterol-Ester (18:2, Delta 9, 12) (reversible) | 1-Linoleoyl-Cholesterol, Cholesterol-Ester (18:2, Delta 9, 12) [lysosome] => 1-Linoleoyl-Cholesterol, Cholesterol-Ester (18:2, Delta 9, 12) [cytosol] | several | - | - | -